Lactobacillus fermentum ATCC 14931 (Tjmoutinho/Lactobacillus): Cysteine and methionine metabolism
Organism: Limosilactobacillus fermentum ATCC 14931
15 reactions and 16 genes.
The model file names no subsystems; reactions are grouped by the subsystem or pathway that their identifiers have in BiGG, VMH, KEGG or MetaCyc, so a group may be only a fragment of its pathway.

1. Methylthioadenosine methylthioribohydrolase (rxn01021_c), EC 3.2.2.16, 3.2.2.9
   H2O + 5-Methylthioadenosine <-> Adenine + 5-Methylthio-D-ribose  (cytosol)
   Genes: 525325_._3_._peg_._388 and 525325_._3_._peg_._388

2. S-Adenosyl-L-homocysteine homocysteinylribohydrolase (rxn00143_c), EC 3.2.2.9
   H2O + S-Adenosyl-homocysteine <-> Adenine + S-Ribosylhomocysteine  (cytosol)
   Genes: 525325_._3_._peg_._388 and 525325_._3_._peg_._388

3. Acetyl-CoA:L-homoserine O-acetyltransferase (rxn01303_c), EC 2.3.1.31
   Acetyl-CoA + L-Homoserine -> CoA + O-Acetyl-L-homoserine  (cytosol)
   Genes: 525325_._3_._peg_._538 or 525325_._3_._peg_._539

4. O-acetyl-L-homoserine acetate-lyase (L-homocysteine forming) (rxn06078_c)
   H2S2O3 + O-Acetyl-L-homoserine + trdrd -> Acetate + H+ + Sulfite + Homocysteine + trdox  (cytosol)
   Genes: 525325_._3_._peg_._451

5. O-Acetyl-L-homoserine succinate-lyase (adding cysteine) (rxn02302_c), EC 2.5.1.48
   L-Cysteine + O-Acetyl-L-homoserine <-> Acetate + H+ + Cystathionine  (cytosol)
   Genes: 525325_._3_._peg_._451

6. S-Adenosyl-L-methionine:L-homocysteine S-methyltransferase (rxn00452_c), EC 2.1.1.10
   S-Adenosyl-L-methionine + Homocysteine <-> S-Adenosyl-homocysteine + L-Methionine + H+  (cytosol)
   Genes: 525325_._3_._peg_._437

7. ATP:L-methionine S-adenosyltransferase (rxn00126_c), EC 2.5.1.6
   H2O + ATP + L-Methionine -> Phosphate + PPi + S-Adenosyl-L-methionine + H+  (cytosol)
   Genes: 525325_._3_._peg_._1338

8. 2-keto-4-methylthiobutyrate transamination (rxn05108_c), EC 2.6.1.5, 2.6.1.57
   L-Glutamate + 4-methylthio 2-oxobutyrate <-> 2-Oxoglutarate + L-Methionine  (cytosol)
   Genes: 525325_._3_._peg_._793

9. 5-Methyltetrahydrofolate:L-homocysteine S-methyltransferase (rxn00693_c), EC 2.1.1.13
   L-Methionine + Tetrahydrofolate -> Homocysteine + 5-Methyltetrahydrofolate  (cytosol)

10. O-acetyl-L-homoserine:hydrogen sulfide S-(3-amino-3-carboxypropyl)transferase (rxn00952_c), EC 2.5.1.49, 4.2.99.10
   H2S + O-Acetyl-L-homoserine -> Acetate + Homocysteine  (cytosol)
   Genes: 525325_._3_._peg_._451

11. 3-Mercaptolactate:NAD+ oxidoreductase (rxn02228_c), EC 1.1.1.27
   NAD + 3-Mercaptolactate <-> NADH + H+ + Mercaptopyruvate  (cytosol)
   Genes: 525325_._3_._peg_._1038 or 525325_._3_._peg_._384 or 525325_._3_._peg_._460 or 525325_._3_._peg_._800

12. Succinyl-CoA:L-homoserine O-succinyltransferase (rxn01304_c), EC 2.3.1.46
   Succinyl-CoA + L-Homoserine -> CoA + O-Succinyl-L-homoserine  (cytosol)
   Genes: 525325_._3_._peg_._439 or 525325_._3_._peg_._797

13. O-Succinyl-L-homoserine succinate-lyase (deaminating; 2-oxobutanoate-forming) (rxn00740_c), EC 2.5.1.48, 4.3.1.-
   H2O + O-Succinyl-L-homoserine -> NH3 + Succinate + H+ + 2-Oxobutyrate  (cytosol)
   Genes: 525325_._3_._peg_._451

14. O3-acetyl-L-serine:hydrogen-sulfide 2-amino-2-carboxyethyltransferase (rxn00649_c), EC 2.5.1.47, 2.5.1.65
   H2S + O-Acetyl-L-serine -> Acetate + L-Cysteine  (cytosol)
   Genes: 525325_._3_._peg_._798

15. L-Cysteine hydrogen-sulfide-lyase (deaminating; pyruvate-forming) (rxn00566_c), EC 4.1.99.1, 4.4.1.1, 4.4.1.28
   H2O + L-Cysteine -> NH3 + Pyruvate + H+ + H2S  (cytosol)
   Genes: 525325_._3_._peg_._1031 or 525325_._3_._peg_._452